methylaspartate cycle in an organism or community that the file does not name
Subsystem of output (mishakula-group/BioEMMA_article), a genome-scale metabolic model of an organism or community that the file does not name. It holds 30 reactions and 24 genes.

1. L-Glutamate:NAD+ oxidoreductase (deaminating), EC 1.4.1.3
   H2O + NAD + L-Glutamate <-> H+ + NH3 + NADH + 2-Oxoglutarate  (cytosol)
   Genes: BJKHBEAE_00227

2. (S)-malate:NAD+ oxidoreductase, EC 1.1.1.37
   NAD + L-Malate <-> H+ + NADH + Oxaloacetate  (cytosol)
   Genes: BJKHBEAE_03442

3. acetyl-CoA:oxaloacetate C-acetyltransferase (thioester-hydrolysing), EC 2.3.3.3, 2.3.3.16, 2.3.3.1
   H2O + Acetyl-CoA + Oxaloacetate -> H+ + CoA + Citrate  (cytosol)
   Genes: BJKHBEAE_03347 or BJKHBEAE_03647

4. citrate hydroxymutase, EC 4.2.1.3
   Citrate <-> Isocitrate  (cytosol)
   Genes: BJKHBEAE_00632 or BJKHBEAE_01609 or BJKHBEAE_02924 or BJKHBEAE_03348

5. Isocitrate:NADP+ oxidoreductase (decarboxylating), EC 1.1.1.42
   NADP + Isocitrate -> CO2 + NADPH + 2-Oxoglutarate  (cytosol)
   Genes: BJKHBEAE_01409

6. Isocitrate:NADP+ oxidoreductase (decarboxylating), EC 1.1.1.42
   NADP + Isocitrate <-> H+ + NADPH + Oxalosuccinate  (cytosol)
   Genes: BJKHBEAE_01409

7. oxalosuccinate carboxy-lyase (2-oxoglutarate-forming), EC 1.1.1.42
   H+ + Oxalosuccinate -> CO2 + 2-Oxoglutarate  (cytosol)
   Genes: BJKHBEAE_01409

8. Isocitrate:NADP+ oxidoreductase, EC 1.1.1.42
   NADP + D-threo-Isocitric acid <-> H+ + NADPH + Oxalosuccinate  (cytosol)
   Genes: BJKHBEAE_01409

9. Isocitrate:NADP+ oxidoreductase, EC 1.1.1.42
   NADP + D-erythro-Isocitric acid <-> H+ + NADPH + Oxalosuccinate  (cytosol)
   Genes: BJKHBEAE_01409

10. isocitrate hydro-lyase (cis-aconitate-forming), EC 4.2.1.3
   Isocitrate <-> H2O + cis-Aconitate  (cytosol)
   Genes: BJKHBEAE_00632 or BJKHBEAE_01609 or BJKHBEAE_02924 or BJKHBEAE_03348

11. citrate hydro-lyase (cis-aconitate-forming), EC 4.2.1.3
   Citrate <-> H2O + cis-Aconitate  (cytosol)
   Genes: BJKHBEAE_00632 or BJKHBEAE_01609 or BJKHBEAE_02924 or BJKHBEAE_03348

12. isocitrate hydro-lyase (cis-aconitate-forming), EC 4.2.1.3
   D-threo-Isocitric acid <-> H2O + cis-Aconitate  (cytosol)
   Genes: BJKHBEAE_00632 or BJKHBEAE_01609 or BJKHBEAE_02924 or BJKHBEAE_03348

13. isocitrate hydro-lyase (cis-aconitate-forming), EC 4.2.1.3
   D-erythro-Isocitric acid <-> H2O + cis-Aconitate  (cytosol)
   Genes: BJKHBEAE_00632 or BJKHBEAE_01609 or BJKHBEAE_02924 or BJKHBEAE_03348

14. citrate hydroxymutase, EC 4.2.1.3
   Citrate <-> D-threo-Isocitric acid  (cytosol)
   Genes: BJKHBEAE_00632 or BJKHBEAE_01609 or BJKHBEAE_02924 or BJKHBEAE_03348

15. Isocitrate:NADP+ oxidoreductase (decarboxylating), EC 1.1.1.42
   NADP + D-threo-Isocitric acid -> CO2 + NADPH + 2-Oxoglutarate  (cytosol)
   Genes: BJKHBEAE_01409

16. citrate hydroxymutase, EC 4.2.1.3
   Citrate <-> D-erythro-Isocitric acid  (cytosol)
   Genes: BJKHBEAE_00632 or BJKHBEAE_01609 or BJKHBEAE_02924 or BJKHBEAE_03348

17. Isocitrate:NADP+ oxidoreductase (decarboxylating), EC 1.1.1.42
   NADP + D-erythro-Isocitric acid -> CO2 + NADPH + 2-Oxoglutarate  (cytosol)
   Genes: BJKHBEAE_01409

18. (R)-Methylmalonyl-CoA CoA-carbonylmutase, EC 5.4.99.2
   L-methylmalonyl-CoA <-> Succinyl-CoA  (cytosol)
   Genes: BJKHBEAE_02378

19. Succinate:CoA ligase (ADP-forming), EC 6.2.1.5
   ATP + CoA + Succinate <-> Phosphate + ADP + Succinyl-CoA  (cytosol)
   Genes: BJKHBEAE_03638 and BJKHBEAE_03639

20. succinyl-CoA:mesaconate CoA-transferase, EC 2.8.3.26
   H+ + Succinyl-CoA + Mesaconate -> Succinate + Mesaconyl-CoA  (cytosol)
   Genes: BJKHBEAE_00933

21. fumarate reductase complex (i.e. FRD, involved in anaerobic respiration, repressed in aerobic respiration), EC 1.3.5.1
   Succinate + Ubiquinone-8 -> Fumarate + Ubiquinol-8  (cytosol)
   Genes: (BJKHBEAE_01130 or BJKHBEAE_01844 or BJKHBEAE_01845 or BJKHBEAE_03643) and BJKHBEAE_01842 and BJKHBEAE_01843

22. (S)-malate hydro-lyase (fumarate-forming), EC 4.2.1.2
   L-Malate <-> H2O + Fumarate  (cytosol)
   Genes: BJKHBEAE_00381 or BJKHBEAE_00382 or BJKHBEAE_01810 or BJKHBEAE_01828 or BJKHBEAE_02390

23. fumarate reductase, EC 1.3.5.1
   Fumarate + Menaquinol 8 -> Succinate + Menaquinone 8  (cytosol)
   Genes: (BJKHBEAE_01130 or BJKHBEAE_01844 or BJKHBEAE_01845 or BJKHBEAE_03643) and BJKHBEAE_01842 and BJKHBEAE_01843

24. Succinic dehydrogenase, EC 1.3.5.1
   Succinate + Ubiquinone-6 -> Fumarate + Ubiquinol-6  (cytosol)
   Genes: (BJKHBEAE_01130 or BJKHBEAE_01844 or BJKHBEAE_01845 or BJKHBEAE_03643) and BJKHBEAE_01842 and BJKHBEAE_01843

25. fumarate reductase, EC 1.3.5.1
   Fumarate + 2-Demethylmenaquinol 8 -> Succinate + 2-Demethylmenaquinone 8  (cytosol)
   Genes: (BJKHBEAE_01130 or BJKHBEAE_01844 or BJKHBEAE_01845 or BJKHBEAE_03643) and BJKHBEAE_01842 and BJKHBEAE_01843

26. succinate dehydrogenase (menaquinol 7:0 proton), EC 1.3.5.1
   Fumarate [cytosol] + mql7 [extracellular space] <-> Succinate [cytosol] + Menaquinone 7 [extracellular space]
   Genes: (BJKHBEAE_01130 or BJKHBEAE_01844 or BJKHBEAE_01845 or BJKHBEAE_03643) and BJKHBEAE_01842 and BJKHBEAE_01843

27. fumarate reductase, EC 1.3.5.1
   Fumarate + Menaquinol6 -> Succinate + Menaquinone6  (cytosol)
   Genes: (BJKHBEAE_01130 or BJKHBEAE_01844 or BJKHBEAE_01845 or BJKHBEAE_03643) and BJKHBEAE_01842 and BJKHBEAE_01843

28. succinate dehydrogenase (methylmenaquinol 7: 0proton), EC 1.3.5.1
   Fumarate [cytosol] + methymenaquinol 7 [extracellular space] -> Succinate [cytosol] + methylmenaquinone 7 [extracellular space]
   Genes: (BJKHBEAE_01130 or BJKHBEAE_01844 or BJKHBEAE_01845 or BJKHBEAE_03643) and BJKHBEAE_01842 and BJKHBEAE_01843

29. Itaconate:CoA ligase (ADP-forming), EC 6.2.1.5
   H+ + ATP + CoA + Itaconate <-> Phosphate + ADP + Itaconyl-CoA  (cytosol)
   Genes: BJKHBEAE_03638 and BJKHBEAE_03639

30. 3-(3,5-Diiodo-4-hydroxyphenyl)lactate:NAD+ oxidoreductase, EC 1.1.1.37
   NAD + 3-(3,5-Diiodo-4-hydroxyphenyl)lactate <-> H+ + NADH + 3,5-Diiodo-4-hydroxyphenylpyruvate  (cytosol)
   Genes: BJKHBEAE_03442